Cardiolipin Biosynthesis CL(12:0/14:1(11Z)/14:1(11Z)/28:0) (PW006370)

Organism: Saccharomyces cerevisiae S288C
Source: YMDB

Reactions of these enzymes among the pathway's metabolites:
1. PA(12:0/14:1(11Z)) + Hydrogen Ion + Cytidine triphosphate => Pyrophosphate + CDP-DG(12:0/14:1(11Z)); enzyme: Phosphatidate cytidylyltransferase (CDS1), Phosphatidate cytidylyltransferase, mitochondrial (TAM41)
2. CDP-DG(12:0/14:1(11Z)) + Glycerol 3-phosphate => PGP(16:0/16:0) + Hydrogen Ion + Cytidine monophosphate; enzyme: CDP-diacylglycerol--glycerol-3-phosphate 3-phosphatidyltransferase (PGS1)
3. PGP(16:0/16:0) + water => phosphate + PG(16:0/16:0); enzyme: Phosphatidylglycerophosphatase GEP4, mitochondrial (GEP4)
4. PG(16:0/16:0) + CDP-DG(14:1(11Z)/28:0) => Cytidine monophosphate + Hydrogen Ion + CL(12:0/14:1(11Z)/14:1(11Z)/28:0); enzyme: Cardiolipin synthase (CRD1)
5. CL(12:0/14:1(11Z)/14:1(11Z)/28:0) => 1-MLCL(0:0/16:0/16:0/16:0); enzyme: Cld1p (N1P9W4)
6. 2-MLCL(16:0/16:0/16:0/0:0) => CL(12:0/14:1(11Z)/14:1(11Z)/28:0); enzyme: Taz1p (N1NWI7)

Proteins:
Probable 1-acyl-sn-glycerol-3-phosphate acyltransferase (SLC1, YDL052C, P33333); Glycerol-3-phosphate O-acyltransferase 1 (GPT1, YBL011W, P32784); Glycerol-3-phosphate O-acyltransferase 2 (GPT2, YKR067W, P36148); Lysophospholipid acyltransferase (ALE1, YOR175C, Q08548); CDP-diacylglycerol--glycerol-3-phosphate 3-phosphatidyltransferase (PGS1, YCL004W, P25578); Phosphatidate cytidylyltransferase (CDS1, YBR029C, P38221); Cardiolipin synthase (CRD1, YDL142C, Q07560); Lipase 5 (TGL5, YOR081C, Q12043); Lipase 4 (TGL4, YKR089C, P36165); Phosphatidylglycerophosphatase GEP4, mitochondrial (GEP4, YHR100C, P38812); Taz1p (N1NWI7); Cld1p (N1P9W4); Mitochondrial distribution and morphology protein 35 (MDM35, YKL053C-A, O60200); Mitochondrial distribution and morphology protein 10 (MDM10, YAL010C, P18409); Maintenance of mitochondrial morphology protein 1 (MMM1, YLL006W, P41800); Mitochondrial distribution and morphology protein 34 (MDM34, YGL219C, P53083); Phosphatidate cytidylyltransferase, mitochondrial (TAM41, YGR046W, P53230); Protein UPS1, mitochondrial (UPS1, YLR193C, Q05776); Lysophosphatidic acid:oleoyl-CoA acyltransferase 1 (LOA1, YPR139C, Q06508); Mitochondrial distribution and morphology protein 12 (MDM12, YOL009C, Q92328)

Metabolites:
Coenzyme A; Glycerol 3-phosphate; Pyrophosphate; LPA(16:0/0:0); Cytidine triphosphate; Palmityl-CoA; Dihydroxyacetone phosphate; Cytidine monophosphate; NADPH; NADP; hexadec-2-enoyl-CoA; palmitoyl-CoA; hydron; water; phosphate; PA(16:0/16:1(9Z)); CL(12:0/14:1(11Z)/14:1(11Z)/28:0); 1-MLCL(0:0/16:0/16:0/16:0); 2-MLCL(16:0/16:0/16:0/0:0); CDP-DG(12:0/14:1(11Z)); CDP-DG(14:1(11Z)/28:0); PA(12:0/14:1(11Z)); PGP(16:0/16:0); PG(16:0/16:0); Glycerone phosphate